Organism: Homo sapiens
Category: Metabolite Pathway / Metabolic

Summary
A triglyceride (TG, triacylglycerol, TAG, or triacylglyceride) is an ester derived from glycerol and three fatty acids. Triglycerides are the main constituents of body fat in humans and other animals, as well as vegetable fat. They are also present in the blood to enable the bidirectional transference of adipose fat and blood glucose from the liver, and are a major component of human skin oils. (Wikipedia) De novo biosynthesis of triglycerides is also known as the phosphatidic acid pathway, and it is mainly associated with the liver and adipose tissue. All membrane-localized enzymes are coloured dark green in the image. First, dihydroxyacetone phosphate (or glycerone phosphate) from glycolysis is used by the cytosolic enzyme glycerol-3-phosphate dehydrogenase [NAD(+)] to synthesize sn-glycerol 3-phosphate. Second, the mitochondrial outer membrane enzyme glycerol-3-phosphate acyltransferase esterifies an acyl-group to the sn-1 position of sn-glycerol 3-phosphate to form 1-acyl-sn-glycerol 3-phosphate (lysophosphatidic acid or LPA). The next three steps are localized to the endoplasmic reticulum membrane. The enzyme 1-acyl-sn-glycerol-3-phosphate acyltransferase converts LPA into phosphatidic acid (1,2-diacyl-sn-glycerol 3-phosphate) by esterifying an acyl-group to the sn-2 position of the glycerol backbone. Next, magnesium-dependent phosphatidate phosphatase catalyzes the conversion of phosphatidic acid into diacylglycerol. Last, the enzyme diacylglycerol O-acyltransferase synthesizes triacylglycerol from diacylglycerol and a fatty acyl-CoA.

Reactions and transport
1. NADH + Dihydroxyacetone phosphate + Hydrogen Ion => NAD + Glycerol 3-phosphate; catalysed by Glycerol-3-phosphate dehydrogenase [NAD(+)], cytoplasmic (GPD1)
2. Gondoyl-CoA + Glycerol 3-phosphate => Coenzyme A + LPA(20:1(11Z)/0:0); catalysed by Glycerol-3-phosphate acyltransferase 1, mitochondrial (GPAM)
3. LPA(20:1(11Z)/0:0) + Eicosatetraenoyl-CoA => Coenzyme A + PA(20:1(11Z)/20:4(8Z,11Z,14Z,17Z)); catalysed by 1-acyl-sn-glycerol-3-phosphate acyltransferase alpha (AGPAT1)
4. Water + PA(20:1(11Z)/20:4(8Z,11Z,14Z,17Z)) => DG(20:1(11Z)/20:4(8Z,11Z,14Z,17Z)/0:0) + Phosphate; catalysed by Phosphatidate phosphatase LPIN1 (LPIN1)
5. DG(20:1(11Z)/20:4(8Z,11Z,14Z,17Z)/0:0) + Erucoyl-CoA => TG(20:1(11Z)/20:4(8Z,11Z,14Z,17Z)/22:1(13Z)) + Coenzyme A; catalysed by Diacylglycerol O-acyltransferase 1 (DGAT1)

Linked pathways
Glycolysis via Dihydroxyacetone phosphate

Proteins
Glycerol-3-phosphate acyltransferase 1, mitochondrial (GPAM, Q9HCL2); Glycerol-3-phosphate dehydrogenase [NAD(+)], cytoplasmic (GPD1, P21695); 1-acyl-sn-glycerol-3-phosphate acyltransferase alpha (AGPAT1, Q99943); Diacylglycerol O-acyltransferase 1 (DGAT1, O75907); Phosphatidate phosphatase LPIN1 (LPIN1, Q14693)

Metabolites
Coenzyme A; DG(20:1(11Z)/20:4(8Z,11Z,14Z,17Z)/0:0); Dihydroxyacetone phosphate; Eicosatetraenoyl-CoA; Erucoyl-CoA; Glycerol 3-phosphate; Gondoyl-CoA; Hydrogen Ion; LPA(20:1(11Z)/0:0); NAD; NADH; PA(20:1(11Z)/20:4(8Z,11Z,14Z,17Z)); Phosphate; TG(20:1(11Z)/20:4(8Z,11Z,14Z,17Z)/22:1(13Z)); Water

References
PMID 18238778, PMID 21873652, PMID 16214399, PMID 8944226, PMID 24549054, PMID 7772607, PMID 14702039, PMID 17974005

Pathway: De Novo Triacylglycerol Biosynthesis TG(20:1(11Z)/20:4(8Z,11Z,14Z,17Z)/22:1(13Z)) (SMP0022932, PW023807)